MCF7model_modified (SysBioChalmers/EnzymeConstrained_humanModels): Omega-3 fatty acid metabolism
Organism: Homo sapiens
35 reactions and 21 genes.

1. HMR 2472 (HMR_2472), EC 1.14.19.-
   H+ + linolenoyl-CoA + NADPH + O2 -> (6Z,9Z,12Z,15Z)-octadecatetraenoyl-CoA + 2 H2O + NADP+  (cytosol)
   Genes: FADS2 or FADS1 or FADS3

2. HMR_2475, EC 2.3.1.199
   (6Z,9Z,12Z,15Z)-octadecatetraenoyl-CoA + malonyl-CoA -> 3-keto-eicosa-8,11,14,17-all-cis-tetraenoyl-CoA + CO2 + CoA  (cytosol)
   Genes: ELOVL5 or ELOVL1 or ELOVL4 or ELOVL7 or ELOVL6 or ELOVL2

3. HMR_2478, EC 1.1.1.330
   3-keto-eicosa-8,11,14,17-all-cis-tetraenoyl-CoA + H+ + NADPH -> 3(S)-hydroxy-all-cis-8,11,14,17-eicosatetraenoyl-CoA + NADP+  (cytosol)
   Genes: HSD17B12

4. HMR_2480, EC 4.2.1.134
   3(S)-hydroxy-all-cis-8,11,14,17-eicosatetraenoyl-CoA -> eicosa-(2E,8Z,11Z,14Z,17Z)-pentaenoyl-CoA + H2O  (cytosol)
   Genes: HACD3 or HIGD2A or HACD1 or HACD2

5. HMR_2482, EC 1.3.1.93
   eicosa-(2E,8Z,11Z,14Z,17Z)-pentaenoyl-CoA + H+ + NADPH -> (8Z,11Z,14Z,17Z)-eicosatetraenoyl-CoA + NADP+  (cytosol)
   Genes: TECR

6. HMR 2484 (HMR_2484), EC 1.14.19.-
   (8Z,11Z,14Z,17Z)-eicosatetraenoyl-CoA + H+ + NADPH + O2 -> (5Z,8Z,11Z,14Z,17Z)-eicosapentaenoyl-CoA + 2 H2O + NADP+  (cytosol)
   Genes: FADS2 or FADS1 or FADS3

7. HMR_2486, EC 2.3.1.199
   (5Z,8Z,11Z,14Z,17Z)-eicosapentaenoyl-CoA + malonyl-CoA -> 3-oxo-docosa-7,10,13,16,19-all-cis-pentaenoyl-CoA + CO2 + CoA  (cytosol)
   Genes: ELOVL5 or ELOVL1 or ELOVL4 or ELOVL7 or ELOVL6 or ELOVL2

8. HMR_2489, EC 1.1.1.330
   3-oxo-docosa-7,10,13,16,19-all-cis-pentaenoyl-CoA + H+ + NADPH -> 3(S)-hydroxy-docosa-7,10,13,16,19-all-cis-pentaenoyl-CoA + NADP+  (cytosol)
   Genes: HSD17B12

9. HMR_2491, EC 4.2.1.134
   3(S)-hydroxy-docosa-7,10,13,16,19-all-cis-pentaenoyl-CoA -> 2-trans-7,10,13,16,19-all-cis-docosahexaenoyl-CoA + H2O  (cytosol)
   Genes: HACD3 or HIGD2A or HACD1 or HACD2

10. HMR_2493, EC 1.3.1.93
   2-trans-7,10,13,16,19-all-cis-docosahexaenoyl-CoA + H+ + NADPH -> (7Z,10Z,13Z,16Z,19Z)-docosapentaenoyl-CoA + NADP+  (cytosol)
   Genes: TECR

11. HMR_2497, EC 2.3.1.199
   (7Z,10Z,13Z,16Z,19Z)-docosapentaenoyl-CoA + malonyl-CoA -> 3-oxo-tetracosa-9,12,15,18,21-all-cis-pentaenoyl-CoA + CO2 + CoA  (cytosol)
   Genes: ELOVL5 or ELOVL1 or ELOVL4 or ELOVL7 or ELOVL6 or ELOVL2

12. HMR_2499, EC 1.1.1.330
   3-oxo-tetracosa-9,12,15,18,21-all-cis-pentaenoyl-CoA + H+ + NADPH -> 3(S)-hydroxy-tetracosa-9,12,15,18,21-all-cis-pentaenoyl-CoA + NADP+  (cytosol)
   Genes: HSD17B12

13. HMR_2501, EC 4.2.1.134
   3(S)-hydroxy-tetracosa-9,12,15,18,21-all-cis-pentaenoyl-CoA -> 2-trans-9,12,15,18,21-all-cis-tetracosahexaenoyl-CoA + H2O  (cytosol)
   Genes: HACD3 or HIGD2A or HACD1 or HACD2

14. HMR_2503, EC 1.3.1.93
   2-trans-9,12,15,18,21-all-cis-tetracosahexaenoyl-CoA + H+ + NADPH -> (9Z,12Z,15Z,18Z,21Z)-tetracosapentaenoyl-CoA + NADP+  (cytosol)
   Genes: TECR

15. HMR_2505, EC 1.14.19.3
   (9Z,12Z,15Z,18Z,21Z)-tetracosapentaenoyl-CoA + H+ + NADH + O2 -> (6Z,9Z,12Z,15Z,18Z,21Z)-tetracosahexaenoyl-CoA + 2 H2O + NAD+  (cytosol)
   Genes: FADS2 or FADS1 or FADS3

16. HMR_2515, EC 2.3.1.199
   (8Z,11Z,14Z,17Z)-eicosatetraenoyl-CoA + malonyl-CoA -> 3-oxo-docosa-10,13,16,19-all-cis-tetraenoyl-CoA + CO2 + CoA  (cytosol)
   Genes: ELOVL5 or ELOVL1 or ELOVL4 or ELOVL7 or ELOVL6 or ELOVL2

17. HMR_2516, EC 1.1.1.330
   3-oxo-docosa-10,13,16,19-all-cis-tetraenoyl-CoA + H+ + NADPH -> 3(S)-hydroxy-docosa-10,13,16,19-all-cis-tetraenoyl-CoA + NADP+  (cytosol)
   Genes: HSD17B12

18. HMR_2518, EC 4.2.1.134
   3(S)-hydroxy-docosa-10,13,16,19-all-cis-tetraenoyl-CoA -> H2O + trans,cis,cis,cis,cis-2,10,13,16,19-docosapentaenoyl-CoA  (cytosol)
   Genes: HACD3 or HIGD2A or HACD1 or HACD2

19. HMR_2520, EC 1.3.1.93
   H+ + NADPH + trans,cis,cis,cis,cis-2,10,13,16,19-docosapentaenoyl-CoA -> 10,13,16,19-docosatetraenoyl-CoA + NADP+  (cytosol)
   Genes: TECR

20. HMR_2522, EC 2.3.1.199
   10,13,16,19-docosatetraenoyl-CoA + malonyl-CoA -> 3-oxo-tetracosa-12,15,18,21-all-cis-tetraenoyl-CoA + CO2 + CoA  (cytosol)
   Genes: ELOVL5 or ELOVL1 or ELOVL4 or ELOVL7 or ELOVL6 or ELOVL2

21. HMR_2524, EC 1.1.1.330
   3-oxo-tetracosa-12,15,18,21-all-cis-tetraenoyl-CoA + H+ + NADPH -> 3(S)-hydroxy-tetracosa-12,15,18,21-all-cis-tetraenoyl-CoA + NADP+  (cytosol)
   Genes: HSD17B12

22. HMR_2526, EC 4.2.1.134
   3(S)-hydroxy-tetracosa-12,15,18,21-all-cis-tetraenoyl-CoA -> H2O + trans,cis,cis,cis,cis-2,12,15,18,21-tetracosapentaenoyl-CoA  (cytosol)
   Genes: HACD3 or HIGD2A or HACD1 or HACD2

23. HMR_2528, EC 1.3.1.93
   H+ + NADPH + trans,cis,cis,cis,cis-2,12,15,18,21-tetracosapentaenoyl-CoA -> 12,15,18,21-tetracosatetraenoyl-CoA + NADP+  (cytosol)
   Genes: TECR

24. HMR_2510, EC 1.3.3.6
   (6Z,9Z,12Z,15Z,18Z,21Z)-tetracosahexaenoyl-CoA + O2 -> delta2-THA-CoA + H2O2  (peroxisome)
   Genes: ACOX3 or ACOX1

25. HMR_2511, EC 4.2.1.17
   delta2-THA-CoA + H2O -> 3-hydroxy-THA-CoA  (peroxisome)
   Genes: EHHADH

26. HMR_2512, EC 1.1.1.35, 1.1.1.211
   3-hydroxy-THA-CoA + NAD+ -> 3-keto-THA-CoA + H+ + NADH  (peroxisome)
   Genes: EHHADH or HSD17B4

27. HMR_2513, EC 2.3.1.16
   3-keto-THA-CoA + CoA -> (4Z,7Z,10Z,13Z,16Z,19Z)-docosahexaenoyl-CoA + acetyl-CoA  (peroxisome)
   Genes: ACAA1 or MYO5B

28. Very-Long-Chain 3-Oxoacyl Coenzyme A Synthase (HMR_2530), EC 2.3.1.199
   linolenoyl-CoA + malonyl-CoA -> 3-oxoeicosa-cis,cis,cis-11,14,17-trienoyl-CoA + CO2 + CoA  (cytosol)
   Genes: ELOVL5 or ELOVL1 or ELOVL4 or ELOVL7 or ELOVL6 or ELOVL2

29. Very-Long-Chain 3-Oxoacyl Coenzyme A Reductase (HMR_2533), EC 1.1.1.330
   3-oxoeicosa-cis,cis,cis-11,14,17-trienoyl-CoA + H+ + NADPH -> (3S)-hydroxy-eicosa-cis,cis,cis-11,14,17-trienoyl-CoA + NADP+  (cytosol)
   Genes: HSD17B12

30. Very-Long-Chain (3R)-3-Hydroxyacyl Coenzyme A Dehydratase (HMR_2535), EC 4.2.1.134
   (3S)-hydroxy-eicosa-cis,cis,cis-11,14,17-trienoyl-CoA -> H2O + trans,cis,cis,cis-2,11,14,17-eicosatetraenoyl-CoA  (cytosol)
   Genes: HACD3 or HIGD2A or HACD1 or HACD2

31. Very-Long-Chain Enoyl Coenzyme A Reductase (HMR_2537), EC 1.3.1.93
   H+ + NADPH + trans,cis,cis,cis-2,11,14,17-eicosatetraenoyl-CoA -> (11Z,14Z,17Z)-eicosatrienoyl-CoA + NADP+  (cytosol)
   Genes: TECR

32. Very-Long-Chain 3-Oxoacyl Coenzyme A Synthase (HMR_2540), EC 2.3.1.199
   (11Z,14Z,17Z)-eicosatrienoyl-CoA + malonyl-CoA -> 3-oxo-docosa-13,16,19-all-cis-trienoyl-CoA + CO2 + CoA  (cytosol)
   Genes: ELOVL5 or ELOVL1 or ELOVL4 or ELOVL7 or ELOVL6 or ELOVL2

33. Very-Long-Chain 3-Oxoacyl Coenzyme A Reductase (HMR_2541), EC 1.1.1.330
   3-oxo-docosa-13,16,19-all-cis-trienoyl-CoA + H+ + NADPH -> 3(S)-hydroxy-docosa-13,16,19-all-cis-trienoyl-CoA + NADP+  (cytosol)
   Genes: HSD17B12

34. Very-Long-Chain (3R)-3-Hydroxyacyl Coenzyme A Dehydratase (HMR_2542), EC 4.2.1.134
   3(S)-hydroxy-docosa-13,16,19-all-cis-trienoyl-CoA -> H2O + trans,cis,cis,cis-2,13,16,19-docosatetraenoyl-CoA  (cytosol)
   Genes: HACD3 or HIGD2A or HACD1 or HACD2

35. Very-Long-Chain Enoyl Coenzyme A Reductase (HMR_2543), EC 1.3.1.93
   H+ + NADPH + trans,cis,cis,cis-2,13,16,19-docosatetraenoyl-CoA -> 13,16,19-docosatrienoyl-CoA + NADP+  (cytosol)
   Genes: TECR